Glycerolipid and Glycerophospholipid Metabolism in Bacteria in an organism or community that the file does not name
Subsystem of MEintmetabat2538Balanced (celawson87/reverseEcology), a genome-scale metabolic model of an organism or community that the file does not name. It holds 26 reactions and 2 genes.

- 1,2-diisohexadecanoyl-sn-glycerol 3-phosphate + CTP <=> PPi + CDP-1,2-diisohexadecanoylglycerol in the cytoplasm. isohexadecanoyl-phosphatidate cytidylyltransferase (EC 2.7.7.41), encoded by kb|g.236108.CDS.441.
- Glycerol-3-phosphate + CDP-1,2-diisohexadecanoylglycerol <=> CMP + Diisohexadecanoylphosphatidylglycerophosphate in the cytoplasm. isohexadecanoyl-CDPdiacylglycerol:sn-glycerol-3-phosphate 3-phosphatidyltransferase (EC 2.7.8.5), encoded by kb|g.236108.CDS.313.
- CTP + 1,2-dioctadecanoyl-sn-glycerol 3-phosphate <=> PPi + CDP-1,2-dioctadecanoylglycerol in the cytoplasm. CDP-diacylglycerol synthetase (n-C18:0) (EC 2.7.7.41), encoded by kb|g.236108.CDS.441.
- Glycerol-3-phosphate + CDP-1,2-dioctadecanoylglycerol <=> CMP + Phosphatidylglycerophosphate dioctadecanoyl in the cytoplasm. Phosphatidylglycerol synthase (n-C18:0) (EC 2.7.8.5), encoded by kb|g.236108.CDS.313.
- 1,2-dianteisoheptadecanoyl-sn-glycerol 3-phosphate + CTP <=> PPi + CDP-1,2-dianteisoheptadecanoylglycerol in the cytoplasm. anteisoheptadecanoyl-phosphatidate cytidylyltransferase (EC 2.7.7.41), encoded by kb|g.236108.CDS.441.
- Glycerol-3-phosphate + CDP-1,2-dianteisoheptadecanoylglycerol <=> CMP + Dianteisoheptadecanoylphosphatidylglycerophosphate in the cytoplasm. anteisoheptadecanoyl-CDPdiacylglycerol:sn-glycerol-3-phosphate 3-phosphatidyltransferase (EC 2.7.8.5), encoded by kb|g.236108.CDS.313.
- CTP + 1,2-ditetradec-7-enoyl-sn-glycerol 3-phosphate <=> PPi + CDP-1,2-ditetradec-7-enoylglycerol in the cytoplasm. CDP-diacylglycerol synthetase (n-C14:1) (EC 2.7.7.41), encoded by kb|g.236108.CDS.441.
- Glycerol-3-phosphate + CDP-1,2-ditetradec-7-enoylglycerol <=> CMP + Phosphatidylglycerophosphate ditetradec-7-enoyl in the cytoplasm. Phosphatidylglycerol synthase (n-C14:1) (EC 2.7.8.5), encoded by kb|g.236108.CDS.313.
- CTP + 1,2-dihexadecanoyl-sn-glycerol 3-phosphate <=> PPi + CDP-1,2-dihexadecanoylglycerol in the cytoplasm. CDP-diacylglycerol synthetase (n-C16:0) (EC 2.7.7.41), encoded by kb|g.236108.CDS.441.
- Glycerol-3-phosphate + CDP-1,2-dihexadecanoylglycerol <=> CMP + Phosphatidylglycerophosphate dihexadecanoyl in the cytoplasm. Phosphatidylglycerol synthase (n-C16:0) (EC 2.7.8.5), encoded by kb|g.236108.CDS.313.
- CTP + 1,2-dioctadec-11-enoyl-sn-glycerol 3-phosphate <=> PPi + CDP-1,2-dioctadec-11-enoylglycerol in the cytoplasm. CDP-diacylglycerol synthetase (n-C18:1) (EC 2.7.7.41), encoded by kb|g.236108.CDS.441.
- Glycerol-3-phosphate + CDP-1,2-dioctadec-11-enoylglycerol <=> CMP + Phosphatidylglycerophosphate dioctadec-11-enoyl in the cytoplasm. Phosphatidylglycerol synthase (n-C18:1) (EC 2.7.8.5), encoded by kb|g.236108.CDS.313.
- CTP + 1,2-diisotetradecanoyl-sn-glycerol 3-phosphate <=> PPi + CDP-1,2-diisotetradecanoylglycerol in the cytoplasm. isotetradecanoyl-phosphatidate cytidylyltransferase (EC 2.7.7.41), encoded by kb|g.236108.CDS.441.
- Glycerol-3-phosphate + CDP-1,2-diisotetradecanoylglycerol <=> CMP + Diisotetradecanoylphosphatidylglycerophosphate in the cytoplasm. isotetradecanoyl-CDPdiacylglycerol:sn-glycerol-3-phosphate 3-phosphatidyltransferase (EC 2.7.8.5), encoded by kb|g.236108.CDS.313.
- CTP + 1,2-ditetradecanoyl-sn-glycerol 3-phosphate <=> PPi + CDP-1,2-ditetradecanoylglycerol in the cytoplasm. CDP-diacylglycerol synthetase (n-C14:0) (EC 2.7.7.41), encoded by kb|g.236108.CDS.441.
- Glycerol-3-phosphate + CDP-1,2-ditetradecanoylglycerol <=> CMP + Phosphatidylglycerophosphate ditetradecanoyl in the cytoplasm. Phosphatidylglycerol synthase (n-C14:0) (EC 2.7.8.5), encoded by kb|g.236108.CDS.313.
- CTP + 1,2-diisopentadecanoyl-sn-glycerol 3-phosphate <=> PPi + CDP-1,2-diisopentadecanoylglycerol in the cytoplasm. isopentadecanoyl-phosphatidate cytidylyltransferase (EC 2.7.7.41), encoded by kb|g.236108.CDS.441.
- Glycerol-3-phosphate + CDP-1,2-diisopentadecanoylglycerol <=> CMP + Diisopentadecanoylphosphatidylglycerophosphate in the cytoplasm. isopentadecanoyl-CDPdiacylglycerol:sn-glycerol-3-phosphate 3-phosphatidyltransferase (EC 2.7.8.5), encoded by kb|g.236108.CDS.313.
- CTP + 1,2-didodecanoyl-sn-glycerol 3-phosphate <=> PPi + CDP-1,2-didodecanoylglycerol in the cytoplasm. CDP-diacylglycerol synthetase (n-C12:0) (EC 2.7.7.41), encoded by kb|g.236108.CDS.441.
- Glycerol-3-phosphate + CDP-1,2-didodecanoylglycerol <=> CMP + Phosphatidylglycerophosphate didodecanoyl in the cytoplasm. Phosphatidylglycerol synthase (n-C12:0) (EC 2.7.8.5), encoded by kb|g.236108.CDS.313.
- CTP + 1,2-dianteisopentadecanoyl-sn-glycerol 3-phosphate <=> PPi + CDP-1,2-dianteisopentadecanoylglycerol in the cytoplasm. anteisopentadecanoyl-phosphatidate cytidylyltransferase (EC 2.7.7.41), encoded by kb|g.236108.CDS.441.
- Glycerol-3-phosphate + CDP-1,2-dianteisopentadecanoylglycerol <=> CMP + Dianteisopentadecanoylphosphatidylglycerophosphate in the cytoplasm. anteisopentadecanoyl-CDPdiacylglycerol:sn-glycerol-3-phosphate 3-phosphatidyltransferase (EC 2.7.8.5), encoded by kb|g.236108.CDS.313.
- CTP + 1,2-dihexadec-9-enoyl-sn-glycerol 3-phosphate <=> PPi + CDP-1,2-dihexadec-9-enoylglycerol in the cytoplasm. CDP-diacylglycerol synthetase (n-C16:1) (EC 2.7.7.41), encoded by kb|g.236108.CDS.441.
- Glycerol-3-phosphate + CDP-1,2-dihexadec-9-enoylglycerol <=> CMP + Phosphatidylglycerophosphate dihexadec-9-enoyl in the cytoplasm. Phosphatidylglycerol synthase (n-C16:1) (EC 2.7.8.5), encoded by kb|g.236108.CDS.313.
- CTP + 1,2-diisoheptadecanoyl-sn-glycerol 3-phosphate <=> PPi + CDP-1,2-diisoheptadecanoylglycerol in the cytoplasm. isoheptadecanoyl-phosphatidate cytidylyltransferase (EC 2.7.7.41), encoded by kb|g.236108.CDS.441.
- Glycerol-3-phosphate + CDP-1,2-diisoheptadecanoylglycerol <=> Diisoheptadecanoylphosphatidylglycerophosphate + CMP in the cytoplasm. isoheptadecanoyl-CDPdiacylglycerol:sn-glycerol-3-phosphate 3-phosphatidyltransferase (EC 2.7.8.5), encoded by kb|g.236108.CDS.313.